1496.2746.PATRIC.KEGGprot.bhi (csbl/cdifficile_diet_interactions): Terpenoid backbone biosynthesis
Organism: an organism or community that the file does not name
12 reactions and 14 genes.
The model file names no subsystems; reactions are grouped by the subsystem or pathway that their identifiers have in BiGG, VMH, KEGG or MetaCyc, so a group may be only a fragment of its pathway.
Identifiers like cdf:CD630_35660 are KEGG genes, often of other species, which seem to stand in for this genome's matching genes.

- 4--cytidine5-diphospho-2-C-methyl-D-erythritol + ATP ⇌ 2-phospho-4--cytidine5-diphospho-2-C-methyl-D-erythritol + ADP + H+ in the cytosol. Cdp-Me Kinase (EC 2.7.1.148), encoded by cdf:CD630_35660.
- 2-C-methyl-D-erythritol4-phosphate + NADP ⇌ 1-deoxy-D-xylulose5-phosphate + NADPH + H+ in the cytosol. 1-Deoxy-D-xylulose-5-phosphate isomeroreductase (EC 1.1.1.267), encoded by psim:KR76_10670 or cdc:CD196_1994.
- 2-C-methyl-D-erythritol2-4-cyclodiphosphate + 2 H+ + 2 Reducedferredoxin ⇌ H2O + 1-Hydroxy-2-methyl-2-butenyl 4-diphosphate + 2 Oxidizedferredoxin in the cytosol. (E)-4-hydroxy-3-methylbut-2-en-1-yl-diphosphate:oxidized ferredoxin (EC 1.17.7.1), encoded by cdc:CD196_1992.
- 1-Hydroxy-2-methyl-2-butenyl 4-diphosphate + NADH + H+ → H2O + NAD + DMAPP in the cytosol. (E)-4-hydroxy-3-methylbut-2-en-1-yl diphosphate reductase (EC 1.17.1.2), encoded by sth:STH1670 or tfr:BR63_04245 or cdc:CD196_1738.
- Isopentenyldiphosphate ⇌ DMAPP in the cytosol. Isopentenylpyrophosphate Isomerase (EC 5.3.3.2), encoded by mcol:MCOLE_v1c04920.
- Isopentenyldiphosphate + DMAPP → PPi + H+ + Geranyldiphosphate in the cytosol. (2E,6E)-farnesyl diphosphate synthetase (EC 2.5.1.1), encoded by cdf:CD630_12050.
- Geranyldiphosphate + Isopentenyldiphosphate → Farnesyldiphosphate + PPi + H+ in the cytosol. (2E,6E)-farnesyl diphosphate synthase (EC 2.5.1.10), encoded by cdf:CD630_12050.
- Isopentenyldiphosphate + Farnesyldiphosphate → Geranylgeranyl diphosphate + PPi + H+ in the cytosol. Trans,Trans-Farnesyl-Diphosphate:Isopentenyl-Diphosphate Farnesyltranstransferase (EC 2.5.1.29), encoded by cdf:CD630_12050.
- 4 Isopentenyldiphosphate + Farnesyldiphosphate → all-trans-Heptaprenyl diphosphate + 4 PPi + 4 H+ in the cytosol. Heppp Synthase (EC 2.5.1.30), encoded by cdf:CD630_32720 or sth:STH903.
- NADPH + H+ + 1-Hydroxy-2-methyl-2-butenyl 4-diphosphate → H2O + NADP + Isopentenyldiphosphate in the cytosol. (E)-4-hydroxy-3-methylbut-2-en-1-yl diphosphate reductase (EC 1.17.1.2), encoded by sth:STH1670 or tfr:BR63_04245 or cdc:CD196_1738.
- 7 Isopentenyldiphosphate + trans,trans,cis-Geranylgeranyl diphosphate → Bactoprenyl diphosphate + 7 PPi + 7 H+ in the cytosol. Di-Trans,Poly-Cis-Decaprenyl-Diphosphate:Isopentenyl-Diphosphate (EC 2.5.1.31), encoded by cdf:CD630_21360 or cdf:CD630_27620.
- CMP + 2-C-methyl-D-erythritol2-4-cyclodiphosphate → 2-phospho-4--cytidine5-diphospho-2-C-methyl-D-erythritol in the cytosol. 2-C-methyl-D-erythritol 2,4-cyclodiphosphate synthase (EC 4.6.1.12), encoded by cdc:CD196_0049.

Genes: cdf:CD630_21360, cdf:CD630_27620, mcol:MCOLE_v1c04920, cdf:CD630_12050, cdf:CD630_35660, psim:KR76_10670, cdc:CD196_1994, sth:STH1670, tfr:BR63_04245, cdc:CD196_1738, cdc:CD196_1992, cdf:CD630_32720, sth:STH903, cdc:CD196_0049